formaldehyde assimilation II (assimilatory RuMP Cycle) in an organism or community that the file does not name
Subsystem of filtered-Reactions.tbl (DriesClose/Validation-PaRMMoSaHN), a genome-scale metabolic model of an organism or community that the file does not name. It holds 23 reactions and 6 genes.

- D-Ribulose5-phosphate <-> D-Xylulose5-phosphate in the cytosol. D-Ribulose-5-phosphate 3-epimerase (EC 5.1.3.1), encoded by BPNJPA_04385.
- ATP + Sedoheptulose7-phosphate -> H+ + ADP + Sedoheptulose 1,7-bisphosphate in the cytosol. ATP:Sedoheptulose 7-phosphate 1-phosphotransferase (EC 2.7.1.11), encoded by BPNJPA_02180 or BPNJPA_02910.
- Sedoheptulose 1,7-bisphosphate <-> Glycerone-phosphate + D-Erythrose4-phosphate in the cytosol. Sedoheptulose 1,7-bisphosphate D-glyceraldehyde-3-phosphate-lyase (EC 4.1.2.13, 4.1.2.7), encoded by BPNJPA_01230 or BPNJPA_12325.
- D-fructose-1,6-bisphosphate <-> Glycerone-phosphate + Glyceraldehyde3-phosphate in the cytosol. D-fructose-1,6-bisphosphate D-glyceraldehyde-3-phosphate-lyase (glycerone-phosphate-forming) (EC 4.1.2.13, 4.1.2.7), encoded by BPNJPA_01230 or BPNJPA_12325.
- D-fructose-1-phosphate <-> Glycerone-phosphate + D-Glyceraldehyde in the cytosol. D-Fructose 1-phosphate D-glyceraldehyde-3-phosphate-lyase (EC 4.1.2.13, 4.1.2.7), encoded by BPNJPA_01230 or BPNJPA_12325.
- 1,6-di-O-phosphonato-beta-D-fructofuranose <-> Glycerone-phosphate + Glyceraldehyde3-phosphate in the cytosol. beta-D-fructose-1,6-bisphosphate D-glyceraldehyde-3-phosphate-lyase (glycerone-phosphate-forming) (EC 4.1.2.13, 4.1.2.7), encoded by BPNJPA_01230 or BPNJPA_12325.
- Glyceraldehyde3-phosphate + Sedoheptulose7-phosphate <-> D-fructose-6-phosphate + D-Erythrose4-phosphate in the cytosol. sedoheptulose-7-phosphate:D-glyceraldehyde-3-phosphate glyceronetransferase (EC 2.2.1.2), no gene assigned.
- ATP + D-fructose-6-phosphate -> H+ + ADP + D-fructose-1,6-bisphosphate in the cytosol. ATP:D-fructose-6-phosphate 1-phosphotransferase (EC 2.7.1.11), encoded by BPNJPA_02180 or BPNJPA_02910.
- CTP + D-fructose-6-phosphate -> H+ + CDP + D-fructose-1,6-bisphosphate in the cytosol. CTP:D-fructose-6-phosphate 1-phosphotransferase (EC 2.7.1.11), encoded by BPNJPA_02180 or BPNJPA_02910.
- UTP + D-fructose-6-phosphate -> H+ + UDP + D-fructose-1,6-bisphosphate in the cytosol. UTP:D-fructose-6-phosphate 1-phosphotransferase (EC 2.7.1.11), encoded by BPNJPA_02180 or BPNJPA_02910.
- ITP + D-fructose-6-phosphate -> H+ + IDP + D-fructose-1,6-bisphosphate in the cytosol. ITP:D-fructose-6-phosphate 1-phosphotransferase (EC 2.7.1.11), encoded by BPNJPA_02180 or BPNJPA_02910.
- CTP + Sedoheptulose7-phosphate -> H+ + CDP + Sedoheptulose 1,7-bisphosphate in the cytosol. CTP:Sedoheptulose 7-phosphate 1-phosphotransferase (EC 2.7.1.11), encoded by BPNJPA_02180 or BPNJPA_02910.
- UTP + Sedoheptulose7-phosphate -> H+ + UDP + Sedoheptulose 1,7-bisphosphate in the cytosol. UTP:Sedoheptulose 7-phosphate 1-phosphotransferase (EC 2.7.1.11), encoded by BPNJPA_02180 or BPNJPA_02910.
- ITP + Sedoheptulose7-phosphate -> H+ + IDP + Sedoheptulose 1,7-bisphosphate in the cytosol. ITP:Sedoheptulose 7-phosphate 1-phosphotransferase (EC 2.7.1.11), encoded by BPNJPA_02180 or BPNJPA_02910.
- ATP + D-Tagatose 6-phosphate -> H+ + ADP + D-Tagatose 1,6-biphosphate in the cytosol. ATP:D-tagatose-6-phosphate 1-phosphotransferase (EC 2.7.1.11), encoded by BPNJPA_02180 or BPNJPA_02910 or BPNJPA_05900.
- CTP + D-Tagatose 6-phosphate -> H+ + CDP + D-Tagatose 1,6-biphosphate in the cytosol. CTP:D-Tagatose 6-phosphate 1-phosphotransferase (EC 2.7.1.11), encoded by BPNJPA_02180 or BPNJPA_02910.
- UTP + D-Tagatose 6-phosphate -> H+ + UDP + D-Tagatose 1,6-biphosphate in the cytosol. UTP:D-Tagatose 6-phosphate 1-phosphotransferase (EC 2.7.1.11), encoded by BPNJPA_02180 or BPNJPA_02910.
- ITP + D-Tagatose 6-phosphate -> H+ + IDP + D-Tagatose 1,6-biphosphate in the cytosol. ITP:D-Tagatose 6-phosphate 1-phosphotransferase (EC 2.7.1.11), encoded by BPNJPA_02180 or BPNJPA_02910.
- CTP + 6-O-phosphonato-beta-D-fructofuranose -> H+ + CDP + 1,6-di-O-phosphonato-beta-D-fructofuranose in the cytosol. CTP:D-fructose-6-phosphate 1-phosphotransferase (EC 2.7.1.11), encoded by BPNJPA_02180 or BPNJPA_02910.
- UTP + 6-O-phosphonato-beta-D-fructofuranose -> H+ + UDP + 1,6-di-O-phosphonato-beta-D-fructofuranose in the cytosol. UTP:D-fructose-6-phosphate 1-phosphotransferase (EC 2.7.1.11), encoded by BPNJPA_02180 or BPNJPA_02910.
- ITP + 6-O-phosphonato-beta-D-fructofuranose -> H+ + IDP + 1,6-di-O-phosphonato-beta-D-fructofuranose in the cytosol. ITP:D-fructose-6-phosphate 1-phosphotransferase (EC 2.7.1.11), encoded by BPNJPA_02180 or BPNJPA_02910.
- ATP + 6-O-phosphonato-beta-D-fructofuranose -> H+ + ADP + 1,6-di-O-phosphonato-beta-D-fructofuranose in the cytosol. ATP:D-fructose-6-phosphate 1-phosphotransferase (EC 2.7.1.11), encoded by BPNJPA_02180 or BPNJPA_02910.
- L-ribulose-5-phosphate <-> L-Xylulose 5-phosphate in the cytosol. Ribulose Phosphate 3 Epimerase (EC 5.1.3.1), encoded by BPNJPA_04385.